Path2Models BMID000000141428: Cyanoamino acid metabolism
Organism: Bordetella pertussis (strain Tohama I / ATCC BAA-589 / NCTC 13251)
8 reactions and 13 genes.
The model assigns no subsystems; reactions are grouped by the KEGG pathway of their KEGG reaction, so a group may be only a fragment of its pathway. Arrows are two-way because the pipeline did not curate directions.

1. 5,10-Methylenetetrahydrofolate:glycine hydroxymethyltransferase (MNXR2619_i), EC 2.1.2.1
   (6R)-5,10-methylenetetrahydrofolate + H2O + glycine <-> L-serine + (6S)-5,6,7,8-tetrahydrofolate  (intracellular)
   Genes: BP2952 or BP0195 or MetaCyc_BP2952_MONOMER
   KEGG R00945

2. alpha-Aminopropiononitrile aminohydrolase (MNXR35865_i), EC 3.5.5.1
   H(+) + 2 H2O + alpha-aminopropionitrile <-> NH4(+) + alanine  (intracellular)
   Genes: BP2910
   KEGG R03542

3. gamma-Amino-gamma-cyanobutanoate aminohydrolase (MNXR59296_i), EC 3.5.5.1
   2 H2O + gamma-Amino-gamma-cyanobutanoate <-> NH4(+) + glutamate(1-)  (intracellular)
   Genes: BP2910
   KEGG R01887

4. Formamide amidohydrolase (MNXR2273_i), EC 3.5.1.49
   formamide + H2O <-> NH4(+) + formate  (intracellular)
   Genes: BP1516 or MetaCyc_BP1516_MONOMER
   KEGG R00524

5. L-aspartate:ammonia ligase (AMP-forming) (MNXR844_i), EC 6.3.1.1, 6.3.5.4
   H(+) + diphosphate(3-) + AMP + L-asparagine zwitterion <-> NH4(+) + ATP + L-aspartate(1-)  (intracellular)
   Genes: BP3146 or MetaCyc_BP3146_MONOMER
   KEGG R00483

6. L-Asparagine amidohydrolase (MNXR842_i), EC 3.5.1.1, 3.5.1.38, 3.5.5.4
   NH4(+) + L-aspartate(1-) <-> L-asparagine zwitterion + H2O  (intracellular)
   Genes: BP3146 or MetaCyc_BP2398_MONOMER
   KEGG R00485

7. (5-Glutamyl)-peptide:amino-acid 5-glutamyltransferase (MNXR41383_i), EC 2.3.2.2
   H2O + gamma-Glutamyl-beta-cyanoalanine <-> H(+) + 3-cyano-L-alaninate + L-glutamate  (intracellular)
   Genes: BP0252 or BP2693 or BP3052 or BP3107
   KEGG R03970

8. gamma-Glutamyl-beta-aminopropiononitrile amidohydrolase (MNXR59575_i), EC 2.3.2.2
   H2O + gamma-glutamyl-beta-aminopropiononitrile <-> β-aminopropionitrile + L-glutamate  (intracellular)
   Genes: BP0252 or BP2693 or BP3052 or BP3107
   KEGG R03971